# Biosynthesis of amino acids - Candidatus Nitrosopumilus sediminis
KEGG pathway nir01230
Organism: Candidatus Nitrosopumilus sediminis (Prokaryotes > Archaea > Nitrososphaerota > Nitrosopumilus)
The steps and any description are KEGG's general ones. This genome's genes are matched to them by orthology.
Class: Pathway map

## Valine/isoleucine biosynthesis, pyruvate => valine / 2-oxobutanoate => isoleucine (module M00019, complete in this genome)
1) Pyruvate => (S)-2-Acetolactate. (S)-2-Acetolactate + CO2 <=> 2 Pyruvate (R00226, EC 2.2.1.6). Catalysed by acetolactate synthase I/II/III large subunit: NSED_06270; acetolactate synthase I/III small subunit: NSED_06265.
2) (S)-2-Acetolactate <=> 3-Hydroxy-3-methyl-2-oxobutanoic acid (R05071, EC 1.1.1.86). Catalysed by ketol-acid reductoisomerase: NSED_05520.
3) 3-Hydroxy-3-methyl-2-oxobutanoic acid => (R)-2,3-Dihydroxy-3-methylbutanoate. (R)-2,3-Dihydroxy-3-methylbutanoate + NADP+ <=> 3-Hydroxy-3-methyl-2-oxobutanoic acid + NADPH + H+ (R04440, EC 1.1.1.86). Catalysed by ketol-acid reductoisomerase: NSED_05520.
- Alternative to steps 2-3: (S)-2-Acetolactate => (R)-2,3-Dihydroxy-3-methylbutanoate. (R)-2,3-Dihydroxy-3-methylbutanoate + NADP+ <=> (S)-2-Acetolactate + NADPH + H+ (R04439, EC 1.1.1.86). Catalysed by ketol-acid reductoisomerase: NSED_05520.
4) (R)-2,3-Dihydroxy-3-methylbutanoate => 3-Methyl-2-oxobutanoic acid. (R)-2,3-Dihydroxy-3-methylbutanoate <=> 3-Methyl-2-oxobutanoic acid + H2O (R04441, EC 4.2.1.9). Catalysed by dihydroxy-acid dehydratase: NSED_04970.
5) 3-Methyl-2-oxobutanoic acid <=> L-Valine. L-Valine + 2-Oxoglutarate <=> 3-Methyl-2-oxobutanoic acid + L-Glutamate (R01214, EC 2.6.1.42). Catalysed by branched-chain amino acid aminotransferase: NSED_00435, NSED_01155.
6) New starting compound: 2-Oxobutanoate => (S)-2-Aceto-2-hydroxybutanoate. Pyruvate + 2-Oxobutanoate <=> (S)-2-Aceto-2-hydroxybutanoate + CO2 (R08648, EC 2.2.1.6). Catalysed by acetolactate synthase I/II/III large subunit: NSED_06270; acetolactate synthase I/III small subunit: NSED_06265.
7) (S)-2-Aceto-2-hydroxybutanoate <=> (R)-3-Hydroxy-3-methyl-2-oxopentanoate (R05069, EC 1.1.1.86). Catalysed by ketol-acid reductoisomerase: NSED_05520.
8) (R)-3-Hydroxy-3-methyl-2-oxopentanoate => (R)-2,3-Dihydroxy-3-methylpentanoate. (R)-2,3-Dihydroxy-3-methylpentanoate + NADP+ <=> (R)-3-Hydroxy-3-methyl-2-oxopentanoate + NADPH + H+ (R05068, EC 1.1.1.86). Catalysed by ketol-acid reductoisomerase: NSED_05520.
9) (R)-2,3-Dihydroxy-3-methylpentanoate => (S)-3-Methyl-2-oxopentanoic acid. (R)-2,3-Dihydroxy-3-methylpentanoate <=> (S)-3-Methyl-2-oxopentanoic acid + H2O (R05070, EC 4.2.1.9). Catalysed by dihydroxy-acid dehydratase: NSED_04970.
10) (S)-3-Methyl-2-oxopentanoic acid <=> L-Isoleucine. L-Isoleucine + 2-Oxoglutarate <=> (S)-3-Methyl-2-oxopentanoic acid + L-Glutamate (R02199, EC 2.6.1.42). Catalysed by branched-chain amino acid aminotransferase: NSED_00435, NSED_01155.

## Threonine biosynthesis, aspartate => homoserine => threonine (module M00018, complete in this genome)
1) L-Aspartate => 4-Phospho-L-aspartate. ATP + L-Aspartate <=> ADP + 4-Phospho-L-aspartate (R00480, EC 2.7.2.4). Catalysed by aspartate kinase: NSED_00445, NSED_09340.
2) 4-Phospho-L-aspartate => L-Aspartate 4-semialdehyde. L-Aspartate 4-semialdehyde + Orthophosphate + NADP+ <=> 4-Phospho-L-aspartate + NADPH + H+ (R02291, EC 1.2.1.11). Catalysed by aspartate-semialdehyde dehydrogenase: NSED_00570.
3) L-Aspartate 4-semialdehyde => L-Homoserine. L-Homoserine + NAD+ <=> L-Aspartate 4-semialdehyde + NADH + H+ (R01773, EC 1.1.1.3). Catalysed by homoserine dehydrogenase: NSED_03605. Alternatively: L-Homoserine + NADP+ <=> L-Aspartate 4-semialdehyde + NADPH + H+ (R01775, EC 1.1.1.3). Catalysed by homoserine dehydrogenase: NSED_03605.
4) L-Homoserine => O-Phospho-L-homoserine. ATP + L-Homoserine <=> ADP + O-Phospho-L-homoserine (R01771, EC 2.7.1.39). Catalysed by homoserine kinase: NSED_09830.
5) O-Phospho-L-homoserine => L-Threonine. O-Phospho-L-homoserine + H2O <=> L-Threonine + Orthophosphate (R01466, EC 4.2.3.1). Catalysed by threonine synthase: NSED_00760, NSED_04595.

## Lysine biosynthesis, mediated by LysW, 2-aminoadipate => lysine (module M00031, complete in this genome)
1) L-2-Aminoadipate => LysW-gamma-L-alpha-aminoadipate. L-2-Aminoadipate + alpha-Aminoadipate carrier protein LysW + ATP <=> LysW-gamma-L-alpha-aminoadipate + ADP + Orthophosphate (R09775, EC 6.3.2.43). Catalysed by [lysine-biosynthesis-protein LysW]---L-2-aminoadipate ligase: NSED_07150, NSED_07185.
2) LysW-gamma-L-alpha-aminoadipate => LysW-gamma-L-alpha-aminoadipyl 6-phosphate. LysW-gamma-L-alpha-aminoadipate + ATP <=> LysW-gamma-L-alpha-aminoadipyl 6-phosphate + ADP (R09776, EC 2.7.2.17). Catalysed by [amino group carrier protein]-L-2-aminoadipate/L-glutamate 6-kinase: NSED_07160.
3) LysW-gamma-L-alpha-aminoadipyl 6-phosphate => LysW-gamma-L-alpha-aminoadipate 6-semialdehyde. LysW-gamma-L-alpha-aminoadipyl 6-phosphate + NADPH + H+ <=> LysW-gamma-L-alpha-aminoadipate 6-semialdehyde + NADP+ + Orthophosphate (R09777, EC 1.2.1.103). Catalysed by [amino group carrier protein]-6-phospho-L-2-aminoadipate/5-phospho-L-glutamate reductase: argC (NSED_07155).
4) LysW-gamma-L-alpha-aminoadipate 6-semialdehyde => LysW-gamma-L-lysine. LysW-gamma-L-alpha-aminoadipate 6-semialdehyde + L-Glutamate <=> LysW-gamma-L-lysine + 2-Oxoglutarate (R09778, EC 2.6.1.118). Catalysed by [amino-group carrier protein]-gamma-(L-lysyl/L-ornithyl)-L-glutamate aminotransferase: NSED_07165.
5) LysW-gamma-L-lysine => L-Lysine. LysW-gamma-L-lysine + H2O <=> L-Lysine + alpha-Aminoadipate carrier protein LysW (R09779, EC 3.5.1.130). Catalysed by [amino group carrier protein]-lysine/ornithine hydrolase: NSED_07190.

## Citrate cycle, first carbon oxidation, oxaloacetate => 2-oxoglutarate (module M00010, complete in this genome)
1) Oxaloacetate + Acetyl-CoA => Citrate. Citrate + CoA <=> Acetyl-CoA + H2O + Oxaloacetate (R00351, EC 2.3.3.1). Catalysed by citrate synthase: NSED_06385.
2) Citrate => Isocitrate. Citrate <=> cis-Aconitate + H2O (R01325, EC 4.2.1.3). Catalysed by aconitate hydratase: NSED_08165. Then: Isocitrate <=> cis-Aconitate + H2O (R01900, EC 4.2.1.3). Catalysed by aconitate hydratase: NSED_08165. Alternatively: Citrate <=> Isocitrate (R01324, EC 4.2.1.3). Catalysed by aconitate hydratase: NSED_08165.
3) Isocitrate => 2-Oxoglutarate. Isocitrate + NAD+ <=> 2-Oxoglutarate + CO2 + NADH + H+ (R00709, EC 1.1.1.41). Catalysed by isocitrate dehydrogenase (NAD+): NSED_07510.

## Histidine biosynthesis, PRPP => histidine (module M00026, partly present)
1) 5-Phospho-alpha-D-ribose 1-diphosphate => 1-(5-Phospho-D-ribosyl)-ATP. 1-(5-Phospho-D-ribosyl)-ATP + Diphosphate <=> ATP + 5-Phospho-alpha-D-ribose 1-diphosphate (R01071, EC 2.4.2.17). Catalysed by ATP phosphoribosyltransferase: NSED_00710.
2) 1-(5-Phospho-D-ribosyl)-ATP => Phosphoribosyl-AMP. Reaction R04035. No gene is listed for this step.
3) Phosphoribosyl-AMP => 5-(5-Phospho-D-ribosylaminoformimino)-1-(5-phosphoribosyl)-imidazole-4-carboxamide. Phosphoribosyl-AMP + H2O <=> 5-(5-Phospho-D-ribosylaminoformimino)-1-(5-phosphoribosyl)-imidazole-4-carboxamide (R04037, EC 3.5.4.19). Catalysed by phosphoribosyl-AMP cyclohydrolase: NSED_00750.
4) 5-(5-Phospho-D-ribosylaminoformimino)-1-(5-phosphoribosyl)-imidazole-4-carboxamide <=> N-(5'-Phospho-D-1'-ribulosylformimino)-5-amino-1-(5''-phospho-D-ribosyl)-4-imidazolecarboxamide (R04640, EC 5.3.1.16). Catalysed by phosphoribosylformimino-5-aminoimidazole carboxamide ribotide isomerase: NSED_00740.
5) N-(5'-Phospho-D-1'-ribulosylformimino)-5-amino-1-(5''-phospho-D-ribosyl)-4-imidazolecarboxamide => D-erythro-1-(Imidazol-4-yl)glycerol 3-phosphate. N-(5'-Phospho-D-1'-ribulosylformimino)-5-amino-1-(5''-phospho-D-ribosyl)-4-imidazolecarboxamide + L-Glutamine <=> D-erythro-1-(Imidazol-4-yl)glycerol 3-phosphate + 1-(5'-Phosphoribosyl)-5-amino-4-imidazolecarboxamide + L-Glutamate (R04558, EC 4.3.2.10). Catalysed by imidazole glycerol-phosphate synthase subunit HisF: NSED_00745; imidazole glycerol-phosphate synthase subunit HisH: NSED_00735.
6) D-erythro-1-(Imidazol-4-yl)glycerol 3-phosphate => 3-(Imidazol-4-yl)-2-oxopropyl phosphate. D-erythro-1-(Imidazol-4-yl)glycerol 3-phosphate <=> 3-(Imidazol-4-yl)-2-oxopropyl phosphate + H2O (R03457, EC 4.2.1.19). Catalysed by imidazoleglycerol-phosphate dehydratase: NSED_00730.
7) 3-(Imidazol-4-yl)-2-oxopropyl phosphate => L-Histidinol phosphate. L-Histidinol phosphate + 2-Oxoglutarate <=> 3-(Imidazol-4-yl)-2-oxopropyl phosphate + L-Glutamate (R03243, EC 2.6.1.9). Catalysed by histidinol-phosphate aminotransferase: NSED_00720.
8) L-Histidinol phosphate => L-Histidinol. Reaction R03013. No gene is listed for this step.
9) L-Histidinol => L-Histidinal. L-Histidinol + NAD+ <=> L-Histidinal + NADH + H+ (R03012, EC 1.1.1.23). Catalysed by histidinol dehydrogenase: NSED_00715.
10) L-Histidinal => L-Histidine. L-Histidinal + H2O + NAD+ <=> L-Histidine + NADH + H+ (R01163, EC 1.1.1.23). Catalysed by histidinol dehydrogenase: NSED_00715.

## Tryptophan biosynthesis, chorismate => tryptophan (module M00023, partly present)
1) Chorismate => Anthranilate. Chorismate + Ammonia <=> Anthranilate + Pyruvate + H2O (R00985, EC 4.1.3.27). Catalysed by anthranilate synthase component I: NSED_05105; anthranilate synthase component II: NSED_05110. Alternatively: Chorismate + L-Glutamine <=> Anthranilate + Pyruvate + L-Glutamate (R00986, EC 4.1.3.27). Catalysed by anthranilate synthase component I: NSED_05105; anthranilate synthase component II: NSED_05110.
2) Anthranilate => N-(5-Phospho-D-ribosyl)anthranilate. N-(5-Phospho-D-ribosyl)anthranilate + Diphosphate <=> Anthranilate + 5-Phospho-alpha-D-ribose 1-diphosphate (R01073, EC 2.4.2.18). Catalysed by anthranilate phosphoribosyltransferase: NSED_05115.
3) N-(5-Phospho-D-ribosyl)anthranilate => 1-(2-Carboxyphenylamino)-1-deoxy-D-ribulose 5-phosphate. Reaction R03509. No gene is listed for this step.
4) 1-(2-Carboxyphenylamino)-1-deoxy-D-ribulose 5-phosphate => Indoleglycerol phosphate. 1-(2-Carboxyphenylamino)-1-deoxy-D-ribulose 5-phosphate <=> Indoleglycerol phosphate + CO2 + H2O (R03508, EC 4.1.1.48). Catalysed by indole-3-glycerol phosphate synthase: NSED_05120.
5) Indoleglycerol phosphate => L-Tryptophan. L-Serine + Indoleglycerol phosphate <=> L-Tryptophan + D-Glyceraldehyde 3-phosphate + H2O (R02722, EC 4.2.1.20). Catalysed by tryptophan synthase alpha chain: NSED_05130; tryptophan synthase beta chain: NSED_05125.

## Glycolysis, core module involving three-carbon compounds (module M00002, partly present)
1) Glycerone phosphate <=> D-Glyceraldehyde 3-phosphate. D-Glyceraldehyde 3-phosphate <=> Glycerone phosphate (R01015, EC 5.3.1.1). Catalysed by triosephosphate isomerase (TIM): NSED_05415.
2) D-Glyceraldehyde 3-phosphate <=> 3-Phospho-D-glyceroyl phosphate. Reaction R01061 or R01063. No gene is listed for this step.
3) 3-Phospho-D-glyceroyl phosphate <=> 3-Phospho-D-glycerate. ATP + 3-Phospho-D-glycerate <=> ADP + 3-Phospho-D-glyceroyl phosphate (R01512, EC 2.7.2.3). Catalysed by phosphoglycerate kinase: NSED_02510.
4) 3-Phospho-D-glycerate <=> 2-Phospho-D-glycerate. 2-Phospho-D-glycerate <=> 3-Phospho-D-glycerate (R01518, EC 5.4.2.11, 5.4.2.12). Catalysed by 2,3-bisphosphoglycerate-dependent phosphoglycerate mutase: NSED_00380; 2,3-bisphosphoglycerate-independent phosphoglycerate mutase: NSED_02705.
5) 2-Phospho-D-glycerate <=> Phosphoenolpyruvate. 2-Phospho-D-glycerate <=> Phosphoenolpyruvate + H2O (R00658, EC 4.2.1.11). Catalysed by enolase 1/2/3: NSED_01530.
6) Phosphoenolpyruvate => Pyruvate. Reaction R00200. No gene is listed for this step.

## Pentose phosphate pathway, non-oxidative phase, fructose-6P => ribose-5P (module M00007, partly present)
1) D-Fructose 6-phosphate + D-Glyceraldehyde 3-phosphate <=> D-Erythrose 4-phosphate + D-Xylulose 5-phosphate (R01067, EC 2.2.1.1). Catalysed by transketolase: NSED_01445, NSED_01450.
2) D-Erythrose 4-phosphate + D-Fructose 6-phosphate <=> Sedoheptulose 7-phosphate + D-Glyceraldehyde 3-phosphate. Sedoheptulose 7-phosphate + D-Glyceraldehyde 3-phosphate <=> D-Erythrose 4-phosphate + D-Fructose 6-phosphate (R08575, EC 2.2.1.2). Catalysed by transaldolase: NSED_01455.
3) Sedoheptulose 7-phosphate + D-Glyceraldehyde 3-phosphate <=> D-Ribose 5-phosphate + D-Xylulose 5-phosphate (R01641, EC 2.2.1.1). Catalysed by transketolase: NSED_01445, NSED_01450.
4) D-Xylulose 5-phosphate <=> D-Ribulose 5-phosphate. Reaction R01529. No gene is listed for this step.
5) D-Ribulose 5-phosphate <=> D-Ribose 5-phosphate. D-Ribose 5-phosphate <=> D-Ribulose 5-phosphate (R01056, EC 5.3.1.6). Catalysed by ribose 5-phosphate isomerase A: NSED_00915.

## Ornithine biosynthesis, mediated by LysW, glutamate => ornithine (module M00763, partly present)
1) L-Glutamate => LysW-L-glutamate. Reaction R10929. No gene is listed for this step.
2) LysW-L-glutamate => LysW-L-glutamyl 5-phosphate. LysW-L-glutamate + ATP <=> LysW-L-glutamyl 5-phosphate + ADP (R10930, EC 2.7.2.19). Catalysed by [amino group carrier protein]-L-2-aminoadipate/L-glutamate 6-kinase: NSED_07160.
3) LysW-L-glutamyl 5-phosphate => LysW-L-glutamate 5-semialdehyde. LysW-L-glutamyl 5-phosphate + NADPH + H+ <=> LysW-L-glutamate 5-semialdehyde + NADP+ + Orthophosphate (R10931, EC 1.2.1.106). Catalysed by [amino group carrier protein]-6-phospho-L-2-aminoadipate/5-phospho-L-glutamate reductase: argC.
4) LysW-L-glutamate 5-semialdehyde => LysW-L-ornithine. LysW-L-glutamate 5-semialdehyde + L-Glutamate <=> LysW-L-ornithine + 2-Oxoglutarate (R10932, EC 2.6.1.-). Catalysed by [amino-group carrier protein]-gamma-(L-lysyl/L-ornithyl)-L-glutamate aminotransferase: NSED_07165.
5) LysW-L-ornithine => L-Ornithine. LysW-L-ornithine + H2O <=> L-Ornithine + alpha-Aminoadipate carrier protein LysW (R10933, EC 3.5.1.132). Catalysed by [amino group carrier protein]-lysine/ornithine hydrolase: NSED_07190.

## Isoleucine biosynthesis, pyruvate => 2-oxobutanoate (module M00535, partly present)
1) Pyruvate => (R)-2-Methylmalate. Reaction R07399. No gene is listed for this step.
2) (R)-2-Methylmalate => 2-Methylmaleate. (R)-2-Methylmalate <=> 2-Methylmaleate + H2O (R03896, EC 4.2.1.35). Catalysed by 3-isopropylmalate/(R)-2-methylmalate dehydratase large subunit: NSED_02185, NSED_02195; 3-isopropylmalate/(R)-2-methylmalate dehydratase small subunit: NSED_02190, NSED_02200.
3) 2-Methylmaleate => D-erythro-3-Methylmalate. 2-Methylmaleate + H2O <=> D-erythro-3-Methylmalate (R03898, EC 4.2.1.35). Catalysed by 3-isopropylmalate/(R)-2-methylmalate dehydratase large subunit: NSED_02185, NSED_02195; 3-isopropylmalate/(R)-2-methylmalate dehydratase small subunit: NSED_02190, NSED_02200.
4) D-erythro-3-Methylmalate => 2-Oxobutanoate. 2-Oxobutanoate + CO2 + NADH + H+ <=> D-erythro-3-Methylmalate + NAD+ (R00994, EC 1.1.1.85). Catalysed by 3-isopropylmalate dehydrogenase: NSED_06255.

## Serine biosynthesis, glycerate-3P => serine (module M00020, partly present)
1) 3-Phospho-D-glycerate <=> 3-Phosphonooxypyruvate. 3-Phospho-D-glycerate + NAD+ <=> 3-Phosphonooxypyruvate + NADH + H+ (R01513, EC 1.1.1.95). Catalysed by D-3-phosphoglycerate dehydrogenase / 2-oxoglutarate reductase: NSED_07055.
2) 3-Phosphonooxypyruvate <=> O-Phospho-L-serine. Reaction R04173. No gene is listed for this step.
3) O-Phospho-L-serine => L-Serine. O-Phospho-L-serine + H2O <=> L-Serine + Orthophosphate (R00582, EC 3.1.3.3). Catalysed by phosphoserine phosphatase: NSED_03385.

## Arginine biosynthesis, ornithine => arginine (module M00844, partly present)
1) Carbamoyl phosphate + L-Ornithine => L-Citrulline. Reaction R01398. No gene is listed for this step.
2) L-Citrulline + L-Aspartate => N-(L-Arginino)succinate. ATP + L-Citrulline + L-Aspartate <=> AMP + Diphosphate + N-(L-Arginino)succinate (R01954, EC 6.3.4.5). Catalysed by argininosuccinate synthase: NSED_07140.
3) N-(L-Arginino)succinate => L-Arginine + Fumarate. N-(L-Arginino)succinate <=> Fumarate + L-Arginine (R01086, EC 4.3.2.1). Catalysed by argininosuccinate lyase: NSED_01215.

## Further reactions
- L-Homocysteine => L-Methionine. 5-Methyltetrahydrofolate + L-Homocysteine <=> Tetrahydrofolate + L-Methionine (R00946, EC 2.1.1.13). Catalysed by 5-methyltetrahydrofolate--homocysteine methyltransferase: NSED_07100, NSED_07105.
- 3-Dehydroquinate => 3-Dehydroshikimate. 3-Dehydroquinate <=> 3-Dehydroshikimate + H2O (R03084, EC 4.2.1.10). Catalysed by 3-dehydroquinate dehydratase I: NSED_02795.
- Shikimate 3-phosphate => 5-O-(1-Carboxyvinyl)-3-phosphoshikimate. Phosphoenolpyruvate + Shikimate 3-phosphate <=> Orthophosphate + 5-O-(1-Carboxyvinyl)-3-phosphoshikimate (R03460, EC 2.5.1.19). Catalysed by 3-phosphoshikimate 1-carboxyvinyltransferase: NSED_02775.
- 5-O-(1-Carboxyvinyl)-3-phosphoshikimate => Chorismate. 5-O-(1-Carboxyvinyl)-3-phosphoshikimate <=> Chorismate + Orthophosphate (R01714, EC 4.2.3.5). Catalysed by chorismate synthase: NSED_02770.
- L-Threonine => 2-Oxobutanoate. L-Threonine <=> 2-Oxobutanoate + Ammonia (R00996, EC 4.3.1.19). Catalysed by threonine dehydratase: NSED_04675.
- L-Methionine => S-Adenosyl-L-methionine. Orthophosphate + Diphosphate + S-Adenosyl-L-methionine <=> ATP + L-Methionine + H2O (R00177, EC 2.5.1.6). Catalysed by S-adenosylmethionine synthetase: NSED_00120.
- D-Fructose 1,6-bisphosphate <=> D-Glyceraldehyde 3-phosphate. D-Fructose 1,6-bisphosphate <=> Glycerone phosphate + D-Glyceraldehyde 3-phosphate (R01068, EC 4.1.2.13). Catalysed by fructose 1,6-bisphosphate aldolase/phosphatase: NSED_06095; fructose-bisphosphate aldolase / 2-amino-3,7-dideoxy-D-threo-hept-6-ulosonate synthase: NSED_02805.
- Prephenate => Phenylpyruvate. Prephenate <=> Phenylpyruvate + H2O + CO2 (R01373, EC 4.2.1.51). Catalysed by prephenate dehydratase: NSED_00670.
- Phenylpyruvate => L-Phenylalanine. L-Phenylalanine + 2-Oxoglutarate <=> Phenylpyruvate + L-Glutamate (R00694, EC 2.6.1.1, 2.6.1.9). Catalysed by aspartate aminotransferase: NSED_02765, NSED_04830; histidinol-phosphate aminotransferase: NSED_00720.
- Prephenate => 3-(4-Hydroxyphenyl)pyruvate. Prephenate + NAD+ <=> 3-(4-Hydroxyphenyl)pyruvate + CO2 + NADH + H+ (R01728, EC 1.3.1.12). Catalysed by prephenate dehydrogenase: NSED_02760.
- 3-(4-Hydroxyphenyl)pyruvate => L-Tyrosine. L-Tyrosine + 2-Oxoglutarate <=> 3-(4-Hydroxyphenyl)pyruvate + L-Glutamate (R00734, EC 2.6.1.1, 2.6.1.9). Catalysed by aspartate aminotransferase: NSED_02765, NSED_04830; histidinol-phosphate aminotransferase: NSED_00720.
- L-Arogenate => L-Phenylalanine. L-Arogenate <=> L-Phenylalanine + H2O + CO2 (R00691, EC 4.2.1.51). Catalysed by prephenate dehydratase: NSED_00670.
- O-Acetyl-L-serine + Hydrogen sulfide => L-Cysteine. O-Acetyl-L-serine + Hydrogen sulfide <=> L-Cysteine + Acetate (R00897, EC 2.5.1.47). Catalysed by cysteine synthase: NSED_08340.
- D-Ribose 5-phosphate => 5-Phospho-alpha-D-ribose 1-diphosphate. ATP + D-Ribose 5-phosphate <=> AMP + 5-Phospho-alpha-D-ribose 1-diphosphate (R01049, EC 2.7.6.1). Catalysed by ribose-phosphate pyrophosphokinase: NSED_09505.
- L-Aspartate 4-semialdehyde => L-2,4-Diaminobutanoate. L-Glutamate + L-Aspartate 4-semialdehyde <=> 2-Oxoglutarate + L-2,4-Diaminobutanoate (R06977, EC 2.6.1.76). Catalysed by diaminobutyrate-2-oxoglutarate transaminase: NSED_02000.
- 3-Methyl-2-oxobutanoic acid => alpha-Isopropylmalate. alpha-Isopropylmalate + CoA <=> Acetyl-CoA + 3-Methyl-2-oxobutanoic acid + H2O (R01213, EC 2.3.3.13). Catalysed by 2-isopropylmalate synthase: NSED_06260.
- alpha-Isopropylmalate => (2R,3S)-3-Isopropylmalate. (2R,3S)-3-Isopropylmalate <=> alpha-Isopropylmalate (R10170, EC 4.2.1.33). Catalysed by 3-isopropylmalate/(R)-2-methylmalate dehydratase large subunit: NSED_02185, NSED_02195; 3-isopropylmalate/(R)-2-methylmalate dehydratase small subunit: NSED_02190, NSED_02200.
- (2R,3S)-3-Isopropylmalate => 4-Methyl-2-oxopentanoate. (2R,3S)-3-Isopropylmalate + NAD+ <=> 4-Methyl-2-oxopentanoate + CO2 + NADH + H+ (R10052, EC 1.1.1.85). Catalysed by 3-isopropylmalate dehydrogenase: NSED_06255.
- L-Aspartate <=> Oxaloacetate. L-Aspartate + 2-Oxoglutarate <=> Oxaloacetate + L-Glutamate (R00355, EC 2.6.1.1). Catalysed by aspartate aminotransferase: NSED_02765, NSED_04830.
- L-Aspartate => L-Asparagine. ATP + L-Aspartate + L-Glutamine + H2O <=> AMP + Diphosphate + L-Asparagine + L-Glutamate (R00578, EC 6.3.5.4). Catalysed by asparagine synthase (glutamine-hydrolysing): NSED_05220, NSED_08025.
- L-Glutamate => L-Glutamine. ATP + L-Glutamate + Ammonia <=> ADP + Orthophosphate + L-Glutamine (R00253, EC 6.3.1.2). Catalysed by glutamine synthetase: NSED_09490, NSED_09585.
- Glycine <=> L-Serine. 5,10-Methylenetetrahydrofolate + Glycine + H2O <=> Tetrahydrofolate + L-Serine (R00945, EC 2.1.2.1). Catalysed by glycine hydroxymethyltransferase: glyA (NSED_09600).
- L-Serine => Pyruvate. L-Serine <=> Pyruvate + Ammonia (R00220, EC 4.3.1.19). Catalysed by threonine dehydratase: NSED_04675.
- 2-Oxoglutarate <=> L-Glutamate. L-Alanine + 2-Oxoglutarate <=> Pyruvate + L-Glutamate (R00258, EC 2.6.1.2). Catalysed by alanine-synthesizing transaminase: NSED_00360.
- O-Phospho-L-serine => L-Cysteine. O-Phospho-L-serine + Hydrogen sulfide <=> L-Cysteine + Orthophosphate (R07274, EC 2.5.1.47). Catalysed by cysteine synthase: NSED_08340.
- O-Acetyl-L-serine => S-Sulfo-L-cysteine. O-Acetyl-L-serine + Thiosulfate <=> S-Sulfo-L-cysteine + Acetate (R03132, EC 2.5.1.144). Catalysed by S-sulfo-L-cysteine synthase (O-acetyl-L-serine-dependent): NSED_03500.
- L-Histidinol => L-Histidine. L-Histidinol + 2 NAD+ + H2O <=> L-Histidine + 2 NADH + 2 H+ (R01158, EC 1.1.1.23). Catalysed by histidinol dehydrogenase: NSED_00715.
- L-Leucine <=> 4-Methyl-2-oxopentanoate. L-Leucine + 2-Oxoglutarate <=> 4-Methyl-2-oxopentanoate + L-Glutamate (R01090, EC 2.6.1.42). Catalysed by branched-chain amino acid aminotransferase: NSED_00435, NSED_01155.

## Modules complete in this genome
- Valine/isoleucine biosynthesis, pyruvate => valine / 2-oxobutanoate => isoleucine (M00019)
- Lysine biosynthesis, mediated by LysW, 2-aminoadipate => lysine (M00031)
- Ectoine biosynthesis, aspartate => ectoine (M00033)
- Citrate cycle, first carbon oxidation, oxaloacetate => 2-oxoglutarate (M00010)
- PRPP biosynthesis, ribose-5P => PRPP (M00005)
- Threonine biosynthesis, aspartate => homoserine => threonine (M00018)
- Isoleucine biosynthesis, threonine => 2-oxobutanoate => isoleucine (M00570)
- Leucine biosynthesis, 2-oxoisovalerate => 2-oxoisocaproate (M00432)
